Cardiolipin Biosynthesis CL(10:0/i-16:0/i-16:0/i-19:0) (SMP0181811, PW183503)

Organism: Homo sapiens
Category: Metabolic

Summary:
Cardiolipin (CL) is an important component of the inner mitochondrial membrane where it constitutes about 20% of the total lipid composition. It is essential for the optimal function of numerous enzymes that are involved in mitochondrial energy metabolism (Wikipedia). Cardiolipin biosynthesis occurs mainly in the mitochondria, but there also exists an alternative synthesis route for CDP-diacylglycerol that takes place in the endoplasmic reticulum. This second route may supplement this pathway. All membrane-localized enzymes are coloured dark green in the image. First, dihydroxyacetone phosphate (or glycerone phosphate) from glycolysis is used by the cytosolic enzyme glycerol-3-phosphate dehydrogenase [NAD(+)] to synthesize sn-glycerol 3-phosphate. Second, the mitochondrial outer membrane enzyme glycerol-3-phosphate acyltransferase esterifies an acyl-group to the sn-1 position of sn-glycerol 3-phosphate to form 1-acyl-sn-glycerol 3-phosphate (lysophosphatidic acid or LPA). Third, the enzyme 1-acyl-sn-glycerol-3-phosphate acyltransferase converts LPA into phosphatidic acid (PA or 1,2-diacyl-sn-glycerol 3-phosphate) by esterifying an acyl-group to the sn-2 position of the glycerol backbone. PA is then transferred to the inner mitochondrial membrane to continue cardiolipin synthesis. Fourth, magnesium-dependent phosphatidate cytidylyltransferase catalyzes the conversion of PA into CDP-diacylglycerol. Fifth, CDP-diacylglycerol--glycerol-3-phosphate 3-phosphatidyltransferase synthesizes phosphatidylglycerophosphate (PGP). Sixth, phosphatidylglycerophosphatase and protein-tyrosine phosphatase dephosphorylates PGP to form phosphatidylglycerol (PG). Last, cardiolipin synthase catalyzes the synthesis of cardiolipin by transferring a phosphatidyl group from a second CDP-diacylglycerol to PG. It requires a divalent metal cation cofactor.

Reactions among these elements:
1. Dihydroxyacetone phosphate + NADH => Glycerol 3-phosphate + NAD; catalysed by Glycerol-3-phosphate dehydrogenase [NAD(+)], cytoplasmic (GPD1)
2. Decanoyl-CoA + Glycerol 3-phosphate => Coenzyme A + LysoPA(10:0/0:0); catalysed by Glycerol-3-phosphate acyltransferase (GPAM), glycerol-3-phosphate acyltransferase
3. LysoPA(10:0/0:0) + Isohexadecanoyl-CoA => Coenzyme A + PA(10:0/i-16:0); catalysed by 1-Acyl-sn-glycerol-3-phosphate acyltransferase epsilon

Proteins:
Glycerol-3-phosphate dehydrogenase [NAD(+)], cytoplasmic (GPD1, P21695); 1-Acyl-sn-glycerol-3-phosphate acyltransferase epsilon (AGPAT5, Q9NUQ2); Phosphatidate cytidylyltransferase 2 (CDS2, O95674); CDP-diacylglycerol--glycerol-3-phosphate 3-phosphatidyltransferase, mitochondrial (PGS1, Q32NB8); Phosphatidylglycerophosphatase and protein-tyrosine phosphatase 1 (PTPMT1, Q8WUK0); Cardiolipin synthase (CRLS1, Q9UJA2); Glycerol-3-phosphate acyltransferase

Genes in the diagram:
GPAM

Metabolites:
CDP-DG(i-16:0/i-19:0); Coenzyme A; Cytidine monophosphate; Cytidine triphosphate; Decanoyl-CoA; Dihydroxyacetone phosphate; Glycerol 3-phosphate; Hydrogen Ion; Isohexadecanoyl-CoA; LysoPA(10:0/0:0); NAD; NADH; PA(10:0/i-16:0); PG(16:0/16:0); Phosphate; Pyrophosphate; Water

References:
PMID 16678169, PMID 21173190, PMID 22409430, PMID 16460752, PMID 24549054, PMID 7772607, PMID 14702039, PMID 17974005